Methionine and cysteine metabolism in Homo sapiens
Subsystem of reconC (resendislab/Modeling_Heterogeneity_Cancer_Metabolism_MICOM), a genome-scale metabolic model of Homo sapiens. It holds 8 reactions and 10 genes.

1. adenosylhomocysteinase, EC 3.3.1.1
   H2O + S-adenosyl-L-homocysteine <=> adenosine + L-homocysteine  (cytoplasm)
   Genes: AHCY [HGNC:343] or AHCYL1 [HGNC:344]
   Evidence: PMID 12590576, 2596825

2. cystathionine beta-synthase, EC 4.2.1.22
   L-homocysteine + L-serine => H2O + L-cystathionine  (cytoplasm)
   Genes: CBS [HGNC:1550]
   Evidence: PMID 681363, 9790750

3. cystathionine g-lyase, EC 4.4.1.1
   H2O + L-cystathionine => ammonium + 2-oxobutanoate + L-cysteine  (cytoplasm)
   Genes: CTH [HGNC:2501]
   Evidence: PMID 10727430, 15189131

4. Glutathione:cystine oxidoreductase, EC 1.8.4.4
   L-cystine + 2 glutathionate(1-) <=> 2 L-cysteine + glutathione disulfide(2-)  (cytoplasm)
   Evidence: PMID 15189131, 932033
   Note: reaction according to KEGG MM

5. NADPH:CoA-glutathione oxidoreductase EC:1.8.1.9
   NADP(3-) + 2 L-cysteine <=> H+ + NADPH(4-) + L-cystine  (cytoplasm)
   Genes: TXNRD1 [HGNC:12437] or TXNRD2 [HGNC:18155]
   Evidence: PMID 18042542

6. Formation of sulfocysteine
   3 H+ + sulfate + L-cysteine <=> S-sulfo-L-cysteine + H2O  (cytoplasm)
   Evidence: PMID 2621485
   Note: non-enzymatic reaction. Sulfocysteine is excreted in the urine.One proton added for elemental balancing.

7. methionine adenosyltransferase, EC 2.5.1.6
   H2O + ATP(4-) + L-methionine => phosphate + S-adenosyl-L-methionine + diphosphate(3-)  (cytoplasm)
   Genes: MAT1A [HGNC:6903] or (MAT2A [HGNC:6904] and MAT2B [HGNC:6905])

8. Putrescine:oxygen oxidoreductase (deaminating) Urea cycle and metabolism of amino groups EC:1.4.3.6
   H2O + dioxygen + 1,4-butanediammonium => ammonium + hydrogen peroxide + 4-ammoniobutanal  (extracellular space)
   Genes: AOC1 [HGNC:80]
   Evidence: PMID 12072962, 15795708, 17006978, 6403048

Genes: AHCY, AHCYL1, CTH, CBS, MAT1A, MAT2A, MAT2B, TXNRD1, TXNRD2, AOC1